One subsystem of Cucumber (AsaLap/PlantGEMs), a genome-scale metabolic model of an organism or community that the file does not name: 20 reactions and 33 genes.

reaction | equation | compartment | EC | gene rule | PMID
proline iminopeptidase | H2O_c -> L-Proline | cytosol | 3.4.11.5 | CsGy4G011120.1 or CsGy2G005310.1 or CsGy2G005290.1 or CsGy2G005310.1 or CsGy2G005290.1 | -
pyrroline-5-carboxylate reductase | L-Proline + NAD+ <-> (S)-1-Pyrroline-5-carboxylate + NADH + H+_c | cytosol | 1.5.1.2 | CsGy4G016590.1 | -
pyrroline-5-carboxylate reductase | L-1-Pyrroline-3-hydroxy-5-carboxylate + NADH + H+_c -> trans-4-Hydroxy-L-proline + NAD+ | cytosol | 1.5.1.2 | CsGy4G016590.1 | -
oxidoreductase, 2OG-Fe(II) oxygenase family protein | L-Proline + 2-Oxoglutarate_c + Oxygen_c -> trans-4-Hydroxy-L-proline + Succinate_c + CO2_c | cytosol | 1.14.11.2 | CsGy5G027990.1 or CsGy6G005200.1 or CsGy3G013910.1 | -
2,3-biphosphoglycerate-independent phosphoglycerate mutase family protein / phosphoglyceromutase family protein | 4-Guanidinobutanal + CO2_c <-> 2-Oxoarginine | cytosol | 4.1.1.- | CsGy5G029230.1 | -
Carbon-dioxide:ammonia ligase | 2 ATP_c + NH3_c + CO2_c + H2O_c <-> 2 ADP_c + Orthophosphate_c + Carbamoyl phosphate | cytosol | 6.3.4.16 | CsGy7G008910.1 | -
ornithine carbamoyltransferase, chloroplast / ornithine transcarbamylase / OTCase (OTC) | Carbamoyl phosphate + L-Ornithine_c -> L-Citrulline_c + Orthophosphate_c | cytosol | 2.1.3.3 | CsGy3G040450.1 | - Closed in the default model.
arginosuccinate synthase family | ATP_c + L-Citrulline_c + L-Aspartate_c <-> AMP_c + Pyrophosphate_c + N-(L-Arginino)succinate | cytosol | 6.3.4.5 | CsGy1G009500.1 or CsGy1G000660.1 or CsGy1G009480.1 | -
argininosuccinate lyase (AtArgH) | N-(L-Arginino)succinate <-> Fumarate + L-Arginine | cytosol | 4.3.2.1 | CsGy2G021340.1 or CsGy3G042990.1 | -
arginase, putative | L-Arginine + H2O_c <-> L-Ornithine_c + Urea | cytosol | 3.5.3.1 | CsGy6G005960.1 | -
arginine decarboxylase 1 (SPE1) (ARGDC) | L-Arginine -> Agmatine + CO2_c | cytosol | 4.1.1.19 | CsGy2G012860.1 or CsGy2G012860.1 | -
tRNA synthetase class II (G, H, P and S) family protein | tRNA(Pro)_c + ATP_c + L-Proline -> L-Prolyl-tRNA(Pro)_c + AMP_c + Pyrophosphate_c | cytosol | 6.1.1.15 | CsGy3G018610.1 | -
adenosylmethionine decarboxylase family protein | S-Adenosyl-L-methionine -> S-Adenosylmethioninamine + CO2_c | cytosol | 4.1.1.50 | CsGy2G005520.1 or CsGy2G005520.1 or CsGy2G005520.1 or CsGy6G005090.1 or CsGy3G013800.1 | -
spermidine synthase 1 (SPDSYN1) / putrescine aminopropyltransferase 1 | Putrescine + S-Adenosylmethioninamine -> Spermidine + 5'-Methylthioadenosine | cytosol | 2.5.1.16 | CsGy5G022310.1 or CsGy5G000510.1 or CsGy3G024770.1 or CsGy1G001580.1 or CsGy5G022310.1 or CsGy5G000510.1 or CsGy3G024770.1 or CsGy1G001580.1 | -
glutamate dehydrogenase, putative | L-Glutamate_c + NAD+ + H2O_c -> 2-Oxoglutarate_c + NH3_c + NADH + H+_c | cytosol | 1.4.1.2, 1.4.1.3 | CsGy4G010800.1 or CsGy4G004200.1 or CsGy5G005150.1 or CsGy4G004200.1 or CsGy4G010800.1 or CsGy5G005150.1 or CsGy4G004200.1 | -
ornithine carbamoyltransferase, chloroplast / ornithine transcarbamylase / OTCase (OTC) | L-Ornithine_m + Carbamoyl phosphate <-> L-Citrulline_m + Orthophosphate_m | mitochondrion | 2.1.3.3 | CsGy3G040450.1 | -
aldehyde dehydrogenase, mitochondrial (ALDH3) | 4-Aminobutanal + NADP+ + H2O_c -> 4-Aminobutanoate + NADPH | cytosol | 1.2.1.3 | CsGy1G001560.1 or CsGy2G003080.1 or CsGy1G019190.1 or CsGy7G020720.1 or CsGy2G003080.1 or CsGy1G001560.1 or CsGy1G019190.1 or CsGy4G005040.1 | -
aldehyde dehydrogenase, mitochondrial (ALDH3) | N4-Acetylaminobutanal + NAD+ + H2O_c -> 4-Acetamidobutanoate + NADH + H+_c | cytosol | 1.2.1.3 | CsGy1G001560.1 or CsGy2G003080.1 or CsGy1G019190.1 or CsGy7G020720.1 or CsGy2G003080.1 or CsGy1G001560.1 or CsGy1G019190.1 or CsGy4G005040.1 | -
Carbon-dioxide:ammonia ligase | 2 ATP_p + NH3_p + CO2_p + H2O_p -> 2 ADP_p + Orthophosphate_p + Carbamoyl phosphate | compartment p | 6.3.4.16 | CsGy7G008910.1 | - Closed in the default model.
ornithine carbamoyltransferase, chloroplast / ornithine transcarbamylase / OTCase (OTC) | Carbamoyl phosphate + L-Ornithine_p <-> L-Citrulline_p + Orthophosphate_p | compartment p | 2.1.3.3 | CsGy3G040450.1 | -

Genes: CsGy4G011120.1, CsGy2G005310.1, CsGy2G005290.1, CsGy2G005520.1, CsGy6G005090.1, CsGy3G013800.1, CsGy4G010800.1, CsGy4G004200.1, CsGy5G005150.1, CsGy6G005960.1, CsGy2G012860.1, CsGy2G021340.1, CsGy3G042990.1, CsGy4G016590.1, CsGy5G027990.1, CsGy6G005200.1, CsGy3G013910.1, CsGy3G040450.1, CsGy5G022310.1, CsGy5G000510.1, CsGy3G024770.1, CsGy1G001580.1, CsGy1G009500.1, CsGy1G000660.1, CsGy1G009480.1, CsGy1G001560.1, CsGy2G003080.1, CsGy1G019190.1, CsGy7G020720.1, CsGy4G005040.1, CsGy3G018610.1, CsGy5G029230.1, CsGy7G008910.1

Subsystem: Arginine and proline metabolism